target_model_Cluster03_t1pks (kaist-sbml/gem): Nucleotide Salvage Pathway
Organism: an organism or community that the file does not name
97 reactions and 45 genes.

1. 2',3'-cyclic-nucleotide phosphodiesterase (UMP) (23PDE2e)
   2',3'-Cyclic UMP + H2O => 3'-UMP + H+  (extracellular)
   Genes: SAP1_RS32075

2. 3'-nucleotidase (UMP) (3NTD2e)
   3'-UMP + H2O => Phosphate + Uridine  (extracellular)
   Genes: SAP1_RS32075

3. 2',3'-cyclic-nucleotide phosphodiesterase (CMP) (23PDE4e)
   2',3'-Cyclic CMP + H2O => 3'-cmp + H+  (extracellular)
   Genes: SAP1_RS32075

4. 3'-nucleotidase (CMP) (3NTD4e)
   3'-cmp + H2O => Phosphate + Cytidine  (extracellular)
   Genes: SAP1_RS32075

5. 2',3'-cyclic-nucleotide phosphodiesterase (AMP) (23PDE7e)
   H2O + 2',3'-Cyclic AMP => 3'-AMP + H+  (extracellular)
   Genes: SAP1_RS32075

6. 3'-nucleotidase (AMP) (3NTD7e)
   3'-AMP + H2O => Phosphate + Adenosine  (extracellular)
   Genes: SAP1_RS32075

7. 2',3'-cyclic-nucleotide phosphodiesterase (GMP) (23PDE9e)
   2',3'-Cyclic GMP + H2O => H+ + 3'-GMP  (extracellular)
   Genes: SAP1_RS32075

8. 3'-nucleotidase (GMP) (3NTD9e)
   3'-GMP + H2O => Phosphate + Guanosine  (extracellular)
   Genes: SAP1_RS32075

9. Adenosine deaminase (ADA), EC 3.5.4.4
   H2O + H+ + Adenosine => Inosine + Ammonium  (cytoplasm)
   Genes: SAP1_RS13560 or SAP1_RS25405 or SAP1_RS28860 or SAP1_RS17435 or SAP1_RS06345 or SAP1_RS17435 or SAP1_RS06345

10. purine-nucleoside phosphorylase (Inosine) (PUNP5), EC 2.4.2.1, 2.4.2.15
   Phosphate + Inosine <=> alpha-D-Ribose 1-phosphate + Hypoxanthine  (cytoplasm)
   Genes: SAP1_RS17355

11. hypoxanthine dehydrogenase (HXAND), EC 1.17.1.4
   H2O + NAD+ + Hypoxanthine => Xanthine + H+ + NADH  (cytoplasm)
   Genes: (SAP1_RS10910 and SAP1_RS10900) or (SAP1_RS08200 and SAP1_RS38015 and SAP1_RS38020 and SAP1_RS08195 and SAP1_RS38025) or (SAP1_RS10900 and SAP1_RS38025 and SAP1_RS38020 and SAP1_RS08195 and SAP1_RS08200 and SAP1_RS38015 and SAP1_RS03090)

12. purine-nucleoside phosphorylase (Xanthosine) (PUNP7), EC 2.4.2.-, 2.4.2.1
   Xanthosine + Phosphate <=> Xanthine + alpha-D-Ribose 1-phosphate  (cytoplasm)
   Genes: SAP1_RS17355

13. purine-nucleoside phosphorylase (Adenosine) (PUNP1), EC 2.4.2.1
   Phosphate + Adenosine <=> alpha-D-Ribose 1-phosphate + Adenine  (cytoplasm)
   Genes: SAP1_RS17355

14. adenine phosphoribosyltransferase (ADPT), EC 2.4.2.7, 2.4.2.8
   Adenine + 5-Phospho-alpha-D-ribose 1-diphosphate => AMP + Diphosphate  (cytoplasm)
   Genes: SAP1_RS35245

15. purine-nucleoside phosphorylase (Deoxyadenosine) (PUNP2), EC 2.4.2.1
   Deoxyadenosine + Phosphate <=> Adenine + 2-Deoxy-D-ribose 1-phosphate  (cytoplasm)
   Genes: SAP1_RS17355

16. deoxyuridine phosphorylase (DURIPP), EC 2.4.2.1, 2.4.2.2, 2.4.2.3
   Phosphate + Deoxyuridine <=> 2-Deoxy-D-ribose 1-phosphate + Uracil  (cytoplasm)
   Genes: SAP1_RS17465

17. purine-nucleoside phosphorylase (Deoxyguanosine) (PUNP4), EC 2.4.2.1, 2.4.2.4
   Deoxyguanosine + Phosphate <=> 2-Deoxy-D-ribose 1-phosphate + Guanine  (cytoplasm)
   Genes: SAP1_RS17355

18. purine-nucleoside phosphorylase (Deoxyinosine) (PUNP6), EC 2.4.2.1, 2.4.2.4
   Phosphate + Deoxyinosine <=> Hypoxanthine + 2-Deoxy-D-ribose 1-phosphate  (cytoplasm)
   Genes: SAP1_RS17355

19. thymidine phosphorylase (TMDPP), EC 2.4.2.2, 2.4.2.4
   Phosphate + Thymidine <=> 2-Deoxy-D-ribose 1-phosphate + Thymine  (cytoplasm)
   Genes: SAP1_RS17465

20. hypoxanthine phosphoribosyltransferase (Hypoxanthine) (HXPRT), EC 2.4.2.8
   5-Phospho-alpha-D-ribose 1-diphosphate + Hypoxanthine => IMP + Diphosphate  (cytoplasm)
   Genes: SAP1_RS24170

21. guanine phosphoribosyltransferase (GUAPRT), EC 2.4.2.22, 2.4.2.7, 2.4.2.8
   Guanine + 5-Phospho-alpha-D-ribose 1-diphosphate => Diphosphate + GMP  (cytoplasm)
   Genes: SAP1_RS24170

22. guanylate kinase (GMP:ATP, irreversible) (GK1i)
   GMP + ATP => ADP + GDP  (cytoplasm)
   Genes: SAP1_RS35410

23. guanylate kinase (GMP:dATP, irreversible) (GK2i)
   GMP + dATP => GDP + dADP  (cytoplasm)
   Genes: SAP1_RS35410

24. deoxyadenylate kinase (DADK), EC 2.7.4.11, 2.7.4.13, 2.7.4.3
   ATP + dAMP <=> ADP + dADP  (cytoplasm)
   Genes: SAP1_RS25610

25. nucleoside-diphosphate kinase (ATP:dADP) (NDPK8), EC 2.7.4.6
   dADP + ATP <=> ADP + dATP  (cytoplasm)
   Genes: SAP1_RS28220

26. Nucleoside triphosphate pyrophosphorylase (datp) (NTPP5), EC 3.6.1.19, 3.6.1.9
   H2O + dATP => H+ + dAMP + Diphosphate  (cytoplasm)
   Genes: SAP1_RS18340

27. purine-nucleoside phosphorylase (Guanosine) (PUNP3), EC 2.4.2.1, 2.4.2.15
   Guanosine + Phosphate <=> alpha-D-Ribose 1-phosphate + Guanine  (cytoplasm)
   Genes: SAP1_RS17355

28. uracil phosphoribosyltransferase (UPPRT), EC 2.4.2.9
   Uracil + 5-Phospho-alpha-D-ribose 1-diphosphate => UMP + Diphosphate  (cytoplasm)
   Genes: SAP1_RS35365

29. UMP kinase (UMPK), EC 2.7.4.14, 2.7.4.22, 2.7.4.4
   UMP + ATP <=> ADP + UDP  (cytoplasm)
   Genes: SAP1_RS13710

30. xanthine dehydrogenase (XAND), EC 1.17.1.4
   Xanthine + H2O + NAD+ => Urate + H+ + NADH  (cytoplasm)
   Genes: (SAP1_RS10910 and SAP1_RS10900) or (SAP1_RS38020 and SAP1_RS08195 and SAP1_RS38025)

31. adenylate kinase (ADK1), EC 2.7.4.3
   AMP + ATP <=> 2 ADP  (cytoplasm)
   Genes: SAP1_RS25610

32. adentylate kinase (GTP, irreversible) (ADK3i)
   GTP + AMP => ADP + GDP  (cytoplasm)
   Genes: SAP1_RS25610

33. adenylate cyclase (ADNCYC), EC 4.6.1.1
   ATP => cAMP + Diphosphate  (cytoplasm)
   Genes: SAP1_RS17295

34. adenosine kinase (ADNK1), EC 2.7.1.20, 2.7.1.74
   ATP + Adenosine => ADP + AMP + H+  (cytoplasm)
   Genes: SAP1_RS31215

35. ADPribose diphosphatase (ADPRDP), EC 3.6.1.13
   ADPribose + H2O => 2 H+ + AMP + alpha-D-Ribose 5-phosphate  (cytoplasm)
   Genes: SAP1_RS33535

36. Cytosine deaminase (CSND), EC 3.5.4.1
   H+ + Cytosine + H2O => Uracil + Ammonium  (cytoplasm)
   Genes: SAP1_RS25360

37. cytidine deaminase (CYTD), EC 3.5.4.5
   H+ + H2O + Cytidine => Uridine + Ammonium  (cytoplasm)
   Genes: SAP1_RS17470

38. cytidylate kinase (CMP) (CYTK1), EC 2.7.4.14, 2.7.4.25
   CMP + ATP <=> ADP + CDP  (cytoplasm)
   Genes: SAP1_RS33625

39. nucleoside-diphosphate kinase (ATP:CDP) (NDPK3), EC 2.7.4.6
   CDP + ATP <=> ADP + CTP  (cytoplasm)
   Genes: SAP1_RS28220

40. dCTP deaminase (DCTPD2), EC 3.5.4.13
   H2O + H+ + CTP => UTP + Ammonium  (cytoplasm)
   Genes: SAP1_RS23140

41. nucleoside-diphosphate kinase (ATP:UDP) (NDPK2), EC 2.7.4.6
   ATP + UDP <=> UTP + ADP  (cytoplasm)
   Genes: SAP1_RS28220

42. Nucleoside triphosphate pyrophosphorylase (utp) (NTPP8), EC 3.6.1.8, 3.6.1.9
   H2O + UTP => H+ + UMP + Diphosphate  (cytoplasm)
   Genes: SAP1_RS18340

43. nucleoside-triphosphatase (CTP) (NTP5), EC 3.6.1.15, 3.6.1.5
   CTP + H2O => Phosphate + H+ + CDP  (cytoplasm)
   Genes: SAP1_RS10995

44. ribonucleoside-diphosphate reductase (CDP) (RNDR3), EC 1.17.4.1
   CDP + Reduced thioredoxin => dCDP + H2O + Oxidized thioredoxin  (cytoplasm)
   Genes: (SAP1_RS15770 and SAP1_RS15765) or (SAP1_RS37830 and SAP1_RS12875) or SAP1_RS22335 or SAP1_RS14660 or SAP1_RS22335 or SAP1_RS14660

45. cytidylate kinase (dCMP) (CYTK2), EC 2.7.4.13, 2.7.4.14, 2.7.4.25
   dCMP + ATP <=> ADP + dCDP  (cytoplasm)
   Genes: SAP1_RS33625

46. nucleoside-diphosphate kinase (ATP:dCDP) (NDPK7), EC 2.7.4.6
   dCDP + ATP <=> ADP + dCTP  (cytoplasm)
   Genes: SAP1_RS28220

47. dCTP deaminase (DCTPD), EC 3.5.4.13
   dCTP + H2O + H+ => Ammonium + dUTP  (cytoplasm)
   Genes: SAP1_RS23140

48. dUTP diphosphatase (DUTPDP), EC 3.6.1.-, 3.6.1.23, 3.6.1.9
   H2O + dUTP => dUMP + H+ + Diphosphate  (cytoplasm)
   Genes: SAP1_RS12565

49. thymidylate synthase (Flavin-dependent) (TMDSf), EC 2.1.1.45
   Reduced FMN + dUMP + 5,10-Methylenetetrahydrofolate => 5,6,7,8-Tetrahydrofolate + dTMP + FMN  (cytoplasm)
   Genes: SAP1_RS13175

50. dTMP kinase (DTMPK), EC 2.7.4.12, 2.7.4.13, 2.7.4.9
   ATP + dTMP <=> ADP + dTDP  (cytoplasm)

51. nucleoside-diphosphate kinase (ATP:dTDP) (NDPK4), EC 2.7.4.6
   dTDP + ATP <=> ADP + dTTP  (cytoplasm)
   Genes: SAP1_RS28220

52. Nucleoside triphosphate pyrophosphorylase (dttp) (NTPP7), EC 3.6.1.19, 3.6.1.9
   H2O + dTTP => dTMP + H+ + Diphosphate  (cytoplasm)
   Genes: SAP1_RS18340

53. nucleoside-diphosphate kinase (ATP:dUDP) (NDPK6), EC 2.7.4.6
   ATP + dUDP <=> ADP + dUTP  (cytoplasm)
   Genes: SAP1_RS28220

54. Nucleoside triphosphate pyrophosphorylase (dctp) (NTPP3), EC 3.6.1.12, 3.6.1.65, 3.6.1.9
   H2O + dCTP => dCMP + H+ + Diphosphate  (cytoplasm)
   Genes: SAP1_RS18340

55. ribonucleoside-diphosphate reductase (CDP) (mycothiol) (RNDR3c)
   CDP + 2 mycothiol (reduced) => mycothiol (oxidized - dimer) + H2O + dCDP  (cytoplasm)
   Genes: (SAP1_RS15770 and SAP1_RS15765) or SAP1_RS12875

56. Nucleoside triphosphate pyrophosphorylase (ctp) (NTPP4), EC 3.6.1.65, 3.6.1.8, 3.6.1.9
   CTP + H2O => CMP + H+ + Diphosphate  (cytoplasm)
   Genes: SAP1_RS18340

57. Deoxyadenosine deaminase (DADA), EC 3.5.4.4
   H2O + H+ + Deoxyadenosine => Ammonium + Deoxyinosine  (cytoplasm)
   Genes: SAP1_RS13560 or SAP1_RS25405 or SAP1_RS28860 or SAP1_RS17435 or SAP1_RS06345 or SAP1_RS17435 or SAP1_RS06345

58. deoxycytidine deaminase (DCYTD), EC 3.5.4.5
   H2O + Deoxycytidine + H+ => Ammonium + Deoxyuridine  (cytoplasm)
   Genes: SAP1_RS17470

59. deoxyuridine kinase (ATP:Deoxyuridine) (DURIK1), EC 2.7.1.145, 2.7.1.21
   ATP + Deoxyuridine => ADP + H+ + dUMP  (cytoplasm)
   Genes: SAP1_RS12640

60. guanylate cyclase (GUACYC), EC 4.6.1.1, 4.6.1.2
   GTP => Diphosphate + 3',5'-Cyclic GMP  (cytoplasm)
   Genes: SAP1_RS17295

61. nucleoside-diphosphate kinase (ATP:GDP) (NDPK1), EC 2.7.4.6
   ATP + GDP <=> ADP + GTP  (cytoplasm)
   Genes: SAP1_RS28220

62. nicotinate-nucleotide adenylyltransferase (NNAT)
   H+ + ATP + Nicotinate D-ribonucleotide => Deamino-NAD+ + Diphosphate  (cytoplasm)
   Genes: SAP1_RS28345

63. 5'-nucleotidase (XMP) (NTD10e)
   Xanthosine 5'-phosphate + H2O => Phosphate + Xanthosine  (extracellular)
   Genes: SAP1_RS20990

64. 5'-nucleotidase (IMP) (NTD11e)
   IMP + H2O => Inosine + Phosphate  (extracellular)
   Genes: SAP1_RS20990

65. 5'-nucleotidase (dIMP) (NTD12e)
   H2O + dIMP => Phosphate + Deoxyinosine  (extracellular)
   Genes: SAP1_RS20990

66. 5'-nucleotidase (dUMP) (NTD1e)
   dUMP + H2O => Phosphate + Deoxyuridine  (extracellular)
   Genes: SAP1_RS20990

67. 5'-nucleotidase (UMP) (NTD2e), EC 3.1.3.5
   UMP + H2O => Phosphate + Uridine  (extracellular)
   Genes: SAP1_RS20990

68. 5'-nucleotidase (dCMP) (NTD3e)
   dCMP + H2O => Phosphate + Deoxycytidine  (extracellular)
   Genes: SAP1_RS20990

69. 5'-nucleotidase (CMP) (NTD4e), EC 3.1.3.5, 3.1.3.91
   H2O + CMP => Phosphate + Cytidine  (extracellular)
   Genes: SAP1_RS20990

70. 5'-nucleotidase (dTMP) (NTD5e)
   dTMP + H2O => Phosphate + Thymidine  (extracellular)
   Genes: SAP1_RS20990

71. 5'-nucleotidase (dAMP) (NTD6e)
   H2O + dAMP => Phosphate + Deoxyadenosine  (extracellular)
   Genes: SAP1_RS20990

72. 5'-nucleotidase (AMP) (NTD7e), EC 3.1.3.5
   H2O + AMP => Phosphate + Adenosine  (extracellular)
   Genes: SAP1_RS20990

73. 5'-nucleotidase (dGMP) (NTD8e)
   dGMP + H2O => Phosphate + Deoxyguanosine  (extracellular)
   Genes: SAP1_RS20990

74. 5'-nucleotidase (GMP) (NTD9e), EC 3.1.3.5
   H2O + GMP => Phosphate + Guanosine  (extracellular)
   Genes: SAP1_RS20990

75. nucleoside-triphosphatase (ATP) (NTP1), EC 3.6.1.15, 3.6.1.3, 3.6.1.5
   ATP + H2O => Phosphate + H+ + ADP  (cytoplasm)
   Genes: SAP1_RS10995

76. nucleoside-triphosphatase (GTP) (NTP3), EC 3.6.1.15, 3.6.1.5, 3.6.5.1
   GTP + H2O => Phosphate + GDP + H+  (cytoplasm)
   Genes: SAP1_RS10995

77. Nucleoside triphosphate pyrophosphorylase (ditp) (NTPP10), EC 3.6.1.-, 3.6.1.66
   H2O + dITP => Diphosphate + dIMP + H+  (cytoplasm)
   Genes: SAP1_RS26755

78. Nucleoside triphosphate pyrophosphorylase (xtp) (NTPP11), EC 3.6.1.-, 3.6.1.66
   H2O + XTP => Xanthosine 5'-phosphate + Diphosphate + H+  (cytoplasm)
   Genes: SAP1_RS26755

79. Nucleoside triphosphate pyrophosphorylase (gtp) (NTPP2), EC 3.6.1.-, 3.6.1.8, 3.6.1.9
   GTP + H2O => GMP + H+ + Diphosphate  (cytoplasm)
   Genes: SAP1_RS18340

80. Nucleoside triphosphate pyrophosphorylase (atp) (NTPP6), EC 3.6.1.8, 3.6.1.9
   ATP + H2O => H+ + AMP + Diphosphate  (cytoplasm)
   Genes: SAP1_RS18340

81. Nucleoside triphosphate tripolyhydrolase (NTPTP2)
   H2O + GTP => Inorganic triphosphate + Guanosine  (cytoplasm)
   Genes: SAP1_RS29350

82. adenylate kinase (Inorganic triphosphate, irreversible) (ADK2i)
   AMP + Inorganic triphosphate => ADP + Diphosphate  (cytoplasm)
   Genes: SAP1_RS25610

83. ribonucleoside-diphosphate reductase (ADP) (RNDR1), EC 1.17.4.1
   Reduced thioredoxin + ADP => dADP + H2O + Oxidized thioredoxin  (cytoplasm)
   Genes: (SAP1_RS15770 and SAP1_RS15765) or (SAP1_RS37830 and SAP1_RS12875) or SAP1_RS22335 or SAP1_RS14660 or SAP1_RS22335 or SAP1_RS14660

84. ribonucleoside-diphosphate reductase (ADP) (mycothiol) (RNDR1c)
   2 mycothiol (reduced) + ADP => H2O + mycothiol (oxidized - dimer) + dADP  (cytoplasm)
   Genes: (SAP1_RS15770 and SAP1_RS15765) or SAP1_RS12875

85. ribonucleoside-diphosphate reductase (GDP) (RNDR2), EC 1.17.4.1
   GDP + Reduced thioredoxin => H2O + Oxidized thioredoxin + dGDP  (cytoplasm)
   Genes: (SAP1_RS15770 and SAP1_RS15765) or (SAP1_RS37830 and SAP1_RS12875) or SAP1_RS22335 or SAP1_RS14660 or SAP1_RS22335 or SAP1_RS14660

86. deoxyguanylate kinase (dGMP:ATP) (DGK1), EC 2.7.4.12, 2.7.4.13, 2.7.4.8
   dGMP + ATP <=> ADP + dGDP  (cytoplasm)
   Genes: SAP1_RS35410

87. nucleoside-diphosphate kinase (ATP:dGDP) (NDPK5), EC 2.7.4.6
   dGDP + ATP <=> dGTP + ADP  (cytoplasm)
   Genes: SAP1_RS28220

88. Nucleoside triphosphate pyrophosphorylase (dgtp) (NTPP1), EC 3.6.1.-, 3.6.1.19, 3.6.1.9
   H2O + dGTP => H+ + Diphosphate + dGMP  (cytoplasm)
   Genes: SAP1_RS18340

89. Nucleoside triphosphate tripolyhydrolase (NTPTP1), EC 3.1.5.1
   H2O + dGTP => Inorganic triphosphate + Deoxyguanosine  (cytoplasm)
   Genes: SAP1_RS29350

90. ribonucleoside-diphosphate reductase (GDP) (mycothiol) (RNDR2c)
   2 mycothiol (reduced) + GDP => H2O + dGDP + mycothiol (oxidized - dimer)  (cytoplasm)
   Genes: (SAP1_RS15770 and SAP1_RS15765) or SAP1_RS12875

91. ribonucleoside-diphosphate reductase (UDP) (RNDR4), EC 1.17.4.1
   UDP + Reduced thioredoxin => H2O + dUDP + Oxidized thioredoxin  (cytoplasm)
   Genes: (SAP1_RS15770 and SAP1_RS15765) or (SAP1_RS37830 and SAP1_RS12875) or SAP1_RS22335 or SAP1_RS14660 or SAP1_RS22335 or SAP1_RS14660

92. ribonucleoside-diphosphate reductase (UDP) (mycothiol) (RNDR4c)
   2 mycothiol (reduced) + UDP => dUDP + H2O + mycothiol (oxidized - dimer)  (cytoplasm)
   Genes: (SAP1_RS15770 and SAP1_RS15765) or SAP1_RS12875

93. thymidine kinase (ATP:thymidine) (TMDK1), EC 2.7.1.145, 2.7.1.21
   ATP + Thymidine => ADP + H+ + dTMP  (cytoplasm)
   Genes: SAP1_RS12640

94. adentylate kinase (ITP, irreversible) (ADK4i)
   AMP + ITP => IDP + ADP  (cytoplasm)
   Genes: SAP1_RS25610

95. nucleoside-diphosphate kinase (ATP:IDP) (NDPK9), EC 2.7.4.6
   IDP + ATP <=> ADP + ITP  (cytoplasm)
   Genes: SAP1_RS28220

96. nucleoside-triphosphatase (ITP) (NTP10), EC 3.6.1, 3.6.1.5
   H2O + ITP => IDP + Phosphate + H+  (cytoplasm)
   Genes: SAP1_RS10995

97. Nucleoside triphosphate pyrophosphorylase (itp) (NTPP9), EC 3.6.1.-, 3.6.1.8, 3.6.1.9
   H2O + ITP => H+ + Diphosphate + IMP  (cytoplasm)
   Genes: SAP1_RS26755

Genes: SAP1_RS32075, SAP1_RS13560, SAP1_RS25405, SAP1_RS28860, SAP1_RS17435, SAP1_RS06345, SAP1_RS25610, SAP1_RS17295, SAP1_RS31215, SAP1_RS33535, SAP1_RS35245, SAP1_RS25360, SAP1_RS17470, SAP1_RS33625, SAP1_RS23140, SAP1_RS35410, SAP1_RS12640, SAP1_RS17465, SAP1_RS12565, SAP1_RS24170, SAP1_RS10910, SAP1_RS10900, SAP1_RS08200, SAP1_RS38015, SAP1_RS38020, SAP1_RS08195, SAP1_RS38025, SAP1_RS03090, SAP1_RS28220, SAP1_RS28345, SAP1_RS20990, SAP1_RS10995, SAP1_RS18340, SAP1_RS26755, SAP1_RS29350, SAP1_RS17355, SAP1_RS15770, SAP1_RS15765, SAP1_RS37830, SAP1_RS12875, SAP1_RS22335, SAP1_RS14660, SAP1_RS13175, SAP1_RS13710, SAP1_RS35365